EMBL GEMs Enterococcus massiliensis AM1: Oxidative Phosphorylation
Organism: Enterococcus massiliensis AM1
6 reactions and 7 genes.
The model file names no subsystems; reactions are grouped by the subsystem or pathway that their identifiers have in BiGG, VMH, KEGG or MetaCyc, so a group may be only a fragment of its pathway.

reaction | equation | compartment | EC | gene rule | PMID
CA2abc: Calcium transport via ABC system | ATP [cytosol] + H2O [cytosol] + Calcium [extracellular space] => ADP [cytosol] + Calcium [cytosol] + H+ [cytosol] + Phosphate [cytosol] | several | 3.6.3.8 | WP_048603878.1 | -
GLCDpp: Glucose dehydrogenase (ubiquinone-8 as acceptor) (periplasm) | Ubiquinone-8 [cytosol] + D-Glucose [periplasm] + H2O [periplasm] => Ubiquinol-8 [cytosol] + D-Gluconate [periplasm] + H+ [periplasm] | several | - | WP_048604486.1 | -
NADPHQR3: NADPH Quinone Reductase (Menaquinone-8) | H+ + Menaquinone 8 + Nicotinamide adenine dinucleotide phosphate - reduced => Menaquinol 8 + Nicotinamide adenine dinucleotide phosphate | cytosol | - | WP_048604369.1 | -
NADPHQR4: NADPH Quinone Reductase (2-Demethylmenaquinone-8) | 2-Demethylmenaquinone 8 + H+ + Nicotinamide adenine dinucleotide phosphate - reduced => 2-Demethylmenaquinol 8 + Nicotinamide adenine dinucleotide phosphate | cytosol | - | WP_048604369.1 | -
QRr | H+ + Nicotinamide adenine dinucleotide phosphate - reduced + Ubiquinone => Nicotinamide adenine dinucleotide phosphate + Ubiquinol | cytosol | - | WP_048604372.1 | -
TRDR: Thioredoxin reductase (NADPH) | H+ + Nicotinamide adenine dinucleotide phosphate - reduced + Oxidized thioredoxin => Nicotinamide adenine dinucleotide phosphate + Reduced thioredoxin | cytosol | 1.8.1.9 | WP_048604197.1 or WP_048604937.1 or WP_048605286.1 | -

Genes: WP_048603878.1, WP_048604486.1, WP_048604369.1, WP_048604372.1, WP_048604197.1, WP_048604937.1, WP_048605286.1